B_wexlerae (DriesClose/Validation-PaRMMoSaHN): MUC-GLYCAN DEG
Organism: an organism or community that the file does not name
44 reactions and 4 genes.

reaction | equation | compartment | EC | gene rule | PMID
Galactosylglycerol galactohydrolase | H2O + Galactosylglycerol => Glycerol + Galactose | cytosol | 3.2.1.22 | KMAKEL_13130 or KMAKEL_13160 | -
3-O-alpha-D-Galactosyl-1D-myo-inositol galactohydrolase | H2O + Galactinol => Galactose + L-Inositol | cytosol | 3.2.1.22 | KMAKEL_13130 or KMAKEL_13160 | -
Epimelibiose galactohydrolase | H2O + Epimelibiose => Galactose + D-Mannose | cytosol | 3.2.1.22 | KMAKEL_13130 or KMAKEL_13160 | -
glycosyl hydrolase family 35 protein | H2O + Lactose-6-phosphate => Phosphate + LACT | cytosol | 3.2.1.23 | KMAKEL_13115 and KMAKEL_17810 | -
Lactose galactohydrolase | H2O + LACT => D-Glucose + Galactose | cytosol | 3.2.1.23 | KMAKEL_13115 and KMAKEL_17810 | -
Lactose galactohydrolase | H2O + LACT => Galactose + ALPHA-D-GLUCOSE | cytosol | 3.2.1.23 | KMAKEL_13115 and KMAKEL_17810 | -
Melibiitol galactohydrolase | H2O + Melibiitol => Sorbitol + Galactose | cytosol | 3.2.1.22 | KMAKEL_13130 or KMAKEL_13160 | -
beta-D-Galactosyl-1,4-beta-D-glucosylceramide galactohydrolase | H2O + LacCer => beta D-Galactose + Glucocerebroside | cytosol | 3.2.1.23 | KMAKEL_13115 and KMAKEL_17810 | -
a-galactosidase (stachyose) | H2O + Stachyose => Melitose + Galactose | cytosol | 3.2.1.22 | KMAKEL_13130 or KMAKEL_13160 | -
Raffinose galactohydrolase | H2O + Melitose => Sucrose + Galactose | cytosol | 3.2.1.22 | KMAKEL_13130 or KMAKEL_13160 | -
Raffinose galactohydrolase | H2O + Melitose => Sucrose + beta D-Galactose | cytosol | 3.2.1.22 | KMAKEL_13130 or KMAKEL_13160 | -
Raffinose galactohydrolase | H2O + Melitose => Sucrose + alpha-D-Galactose | cytosol | 3.2.1.22 | KMAKEL_13130 or KMAKEL_13160 | -
alpha-galactosidase, putative / melibiase, putative / alpha-D-galactoside galactohydrolase, putative | H2O + Digalactosylceramide <=> Galactose + Cerebroside | cytosol | 3.2.1.22 | KMAKEL_13130 or KMAKEL_13160 | -
alpha-galactosidase, putative / melibiase, putative / alpha-D-galactoside galactohydrolase, putative | H2O + DGDG <=> Galactose + MGDG | cytosol | 3.2.1.22 | KMAKEL_13130 or KMAKEL_13160 | -
glycosyl hydrolase family 35 protein | H2O + GM1 <=> Galactose + GM2 | cytosol | 3.2.1.23 | KMAKEL_13115 and KMAKEL_17810 | -
3-Ketolactose galactohydrolase | H2O + 3-Ketolactose => beta-D-Glucose + 3-Keto-beta-D-galactose | cytosol | 3.2.1.23 | KMAKEL_13115 and KMAKEL_17810 | -
Gal-beta1->3GalNAc-beta1->4Gal-beta1->4Glc-beta1->1'Cer galactohydrolase | H2O + GA1 => Galactose + GA2 | cytosol | 3.2.1.23 | KMAKEL_13115 and KMAKEL_17810 | -
rxn03838 | H2O + Manninotriose => Galactose + Melibiose | cytosol | 3.2.1.22 | KMAKEL_13130 or KMAKEL_13160 | -
melibiose galactohydrolase | H2O + Melibiose => D-Glucose + Galactose | cytosol | 3.2.1.22 | KMAKEL_13130 or KMAKEL_13160 | -
alpha-D-galactosidase | H2O + Melibiose => beta-D-Glucose + alpha-D-Galactose | cytosol | 3.2.1.22 | KMAKEL_13130 or KMAKEL_13160 | -
melibiose galactohydrolase | H2O + Melibiose => ALPHA-D-GLUCOSE + alpha-D-Galactose | cytosol | 3.2.1.22 | KMAKEL_13130 or KMAKEL_13160 | -
beta-D-Galactosyl-1,4-beta-D-glucosylceramide galactohydrolase | H2O + LacCer => Galactose + Glucocerebroside | cytosol | 3.2.1.23 | KMAKEL_13115 and KMAKEL_17810 | -
Digalactosylceramide galactohydrolase | H2O + Digalactosylceramide => Galactose + Cerebroside | cytosol | 3.2.1.22 | KMAKEL_13130 or KMAKEL_13160 | -
Digalactosyl-diacylglycerol galactohydrolase | H2O + DGDG => Galactose + MGDG | cytosol | 3.2.1.22 | KMAKEL_13130 or KMAKEL_13160 | -
D-Galactosyl-N-acetyl-D-galactosaminyl-(N-acetylneuraminyl)-D- galactosyl-D-glucosylceramide galactohydrolase | H2O + GM1 => Galactose + GM2 | cytosol | 3.2.1.23 | KMAKEL_13115 and KMAKEL_17810 | -
Galactosylglycerol galactohydrolase | H2O + Galactosylglycerol => Glycerol + beta D-Galactose | cytosol | 3.2.1.22 | KMAKEL_13130 or KMAKEL_13160 | -
Galactosylglycerol galactohydrolase | H2O + Galactosylglycerol => Glycerol + alpha-D-Galactose | cytosol | 3.2.1.22 | KMAKEL_13130 or KMAKEL_13160 | -
1-alpha-D-Galactosyl-myo-inositol galactohydrolase | H2O + Galactinol => L-Inositol + beta D-Galactose | cytosol | 3.2.1.22 | KMAKEL_13130 or KMAKEL_13160 | -
1-alpha-D-Galactosyl-myo-inositol galactohydrolase | H2O + Galactinol => L-Inositol + alpha-D-Galactose | cytosol | 3.2.1.22 | KMAKEL_13130 or KMAKEL_13160 | -
Epimelibiose galactohydrolase | H2O + Epimelibiose => alpha-D-Galactose + ALPHA-D-MANNOSE | cytosol | 3.2.1.22 | KMAKEL_13130 or KMAKEL_13160 | -
Melibiitol galactohydrolase | H2O + Melibiitol => Sorbitol + beta D-Galactose | cytosol | 3.2.1.22 | KMAKEL_13130 or KMAKEL_13160 | -
Melibiitol galactohydrolase | H2O + Melibiitol => Sorbitol + alpha-D-Galactose | cytosol | 3.2.1.22 | KMAKEL_13130 or KMAKEL_13160 | -
R06099 | H2O + LacCer => Glucocerebroside + alpha-D-Galactose | cytosol | 3.2.1.23 | KMAKEL_13115 and KMAKEL_17810 | -
R03634 | H2O + Stachyose => Melitose + beta D-Galactose | cytosol | 3.2.1.22 | KMAKEL_13130 or KMAKEL_13160 | -
R03634 | H2O + Stachyose => Melitose + alpha-D-Galactose | cytosol | 3.2.1.22 | KMAKEL_13130 or KMAKEL_13160 | -
Digalactosylceramide galactohydrolase | H2O + Digalactosylceramide => beta D-Galactose + Cerebroside | cytosol | 3.2.1.22 | KMAKEL_13130 or KMAKEL_13160 | -
Digalactosylceramide galactohydrolase | H2O + Digalactosylceramide => Cerebroside + alpha-D-Galactose | cytosol | 3.2.1.22 | KMAKEL_13130 or KMAKEL_13160 | -
Digalactosyl-diacylglycerol galactohydrolase | H2O + 2,3-Di-O-acyl-1-O-(6-O-alpha-D-galactosyl-beta-D-galactosyl)-D- glycerol => beta D-Galactose + MGDG | cytosol | 3.2.1.22 | KMAKEL_13130 or KMAKEL_13160 | -
Digalactosyl-diacylglycerol galactohydrolase | H2O + 2,3-Di-O-acyl-1-O-(6-O-alpha-D-galactosyl-beta-D-galactosyl)-D- glycerol => MGDG + alpha-D-Galactose | cytosol | 3.2.1.22 | KMAKEL_13130 or KMAKEL_13160 | -
D-Galactosyl-N-acetyl-D-galactosaminyl-(N-acetylneuraminyl)-D- galactosyl-D-glucosylceramide galactohydrolase | H2O + GM1 => beta D-Galactose + GM2 | cytosol | 3.2.1.23 | KMAKEL_13115 and KMAKEL_17810 | -
D-Galactosyl-N-acetyl-D-galactosaminyl-(N-acetylneuraminyl)-D- galactosyl-D-glucosylceramide galactohydrolase | H2O + GM1 => GM2 + alpha-D-Galactose | cytosol | 3.2.1.23 | KMAKEL_13115 and KMAKEL_17810 | -
Gal-beta1->3GalNAc-beta1->4Gal-beta1->4Glc-beta1->1'Cer galactohydrolase | H2O + GA1 => beta D-Galactose + GA2 | cytosol | 3.2.1.23 | KMAKEL_13115 and KMAKEL_17810 | -
Gal-beta1->3GalNAc-beta1->4Gal-beta1->4Glc-beta1->1'Cer galactohydrolase | H2O + GA1 => GA2 + alpha-D-Galactose | cytosol | 3.2.1.23 | KMAKEL_13115 and KMAKEL_17810 | -
R05549 | H2O + Manninotriose => Melibiose + alpha-D-Galactose | cytosol | 3.2.1.22 | KMAKEL_13130 or KMAKEL_13160 | -

Genes: KMAKEL_13115, KMAKEL_17810, KMAKEL_13130, KMAKEL_13160